# Carbon metabolism - Haloimpatiens lingqiaonensis
KEGG pathway hlq01200
Organism: Haloimpatiens lingqiaonensis (Prokaryotes > Bacteria > Clostridia > Haloimpatiens)
Derived from the reference map by orthology, which does not show that the pathway is active here.
Only part of this genome's gene assignments is listed here.
Class: Pathway map

[Reactions]
  3-Phospho-D-glyceroyl phosphate <=> D-Glyceraldehyde 3-phosphate. D-Glyceraldehyde 3-phosphate + Orthophosphate + NAD+ <=> 3-Phospho-D-glyceroyl phosphate + NADH + H+ (R01061, EC 1.2.1.12). Catalysed by glyceraldehyde 3-phosphate dehydrogenase (phosphorylating): gap (ACHF1L_12440).
  D-Glyceraldehyde 3-phosphate <=> Glycerone phosphate (R01015, EC 5.3.1.1). Catalysed by triosephosphate isomerase (TIM): tpiA (ACHF1L_12430).
  CO2 <=> CO. CO + H2O + 2 Oxidized ferredoxin <=> CO2 + 2 Reduced ferredoxin + 2 H+ (R07157, EC 1.2.7.4). Catalysed by anaerobic carbon-monoxide dehydrogenase catalytic subunit: cooS (ACHF1L_09395).
